ST32124_grampos_2022gapclosed (jeremymchacon/comets_protocols): Pentose phosphate pathway
Organism: an organism or community that the file does not name
11 reactions and 17 genes.
The model file names no subsystems; reactions are grouped by the subsystem or pathway that their identifiers have in BiGG, VMH, KEGG or MetaCyc, so a group may be only a fragment of its pathway.

1. Glucose 6-phosphate dehydrogenase (G6PDH2r), EC 1.1.1.49
   D-Glucose 6-phosphate + NADP+ <=> 6-phospho-D-glucono-1,5-lactone + H+ + NADPH  (cytosol)
   Genes: ST2760736065

2. 6-phosphogluconolactonase (PGL), EC 3.1.1.31
   6-phospho-D-glucono-1,5-lactone + H2O => 6-Phospho-D-gluconate + H+  (cytosol)
   Genes: G_ST2760741051 or ST2760742064

3. 6-phosphogluconate dehydratase (EDD), EC 4.2.1.12
   6-Phospho-D-gluconate => 2-Dehydro-3-deoxy-D-gluconate 6-phosphate + H2O  (cytosol)
   Genes: ST2760742498

4. 2-dehydro-3-deoxy-phosphogluconate aldolase (EDA), EC 4.1.2.55
   2-Dehydro-3-deoxy-D-gluconate 6-phosphate => Glyceraldehyde 3-phosphate + Pyruvate  (cytosol)
   Genes: ST2760740646

5. Transaldolase (TALA), EC 2.2.1.2
   Glyceraldehyde 3-phosphate + Sedoheptulose 7-phosphate <=> D-Erythrose 4-phosphate + D-Fructose 6-phosphate  (cytosol)
   Genes: ST2760741054

6. Transketolase (TKT2), EC 2.2.1.1
   D-Erythrose 4-phosphate + D-Xylulose 5-phosphate <=> D-Fructose 6-phosphate + Glyceraldehyde 3-phosphate  (cytosol)
   Genes: G_ST2760735935 or ST2760736268 or ST2760741055 or (G_ST2760735934 and ST2760735935) or (G_ST2760735935 and ST2760736268)

7. Transketolase (TKT1), EC 2.2.1.1
   Alpha-D-Ribose 5-phosphate + D-Xylulose 5-phosphate <=> Glyceraldehyde 3-phosphate + Sedoheptulose 7-phosphate  (cytosol)
   Genes: G_ST2760735935 or ST2760736268 or ST2760741055 or (G_ST2760735934 and ST2760735935) or (G_ST2760735935 and ST2760736268)

8. Phosphogluconate dehydrogenase (GND), EC 1.1.1.44
   6-Phospho-D-gluconate + NADP+ => CO2 + NADPH + D-Ribulose 5-phosphate  (cytosol)
   Genes: G_ST2760735786 or ST2760736068 or ST2760738955

9. Ribulose 5-phosphate 3-epimerase (RPE), EC 5.1.3.1
   D-Ribulose 5-phosphate <=> D-Xylulose 5-phosphate  (cytosol)
   Genes: ST2760741597

10. Ribose-5-phosphate isomerase (RPI), EC 5.3.1.6
   Alpha-D-Ribose 5-phosphate <=> D-Ribulose 5-phosphate  (cytosol)
   Genes: G_ST2760740229 or ST2760742519

11. Glucose 6 phosphate isomerase (G6PI), EC 5.3.1.9
   D-Glucose 6-phosphate <=> Beta D glucose 6 phosphate  (cytosol)